KBase model GCF_000091325.1: Arginine and proline metabolism
Organism: Shewanella violacea DSS12
28 reactions and 23 genes.
The model file names no subsystems; reactions are grouped by the subsystem or pathway that their identifiers have in BiGG, VMH, KEGG or MetaCyc, so a group may be only a fragment of its pathway.

- trans-4-Hydroxy-L-proline <=> cis-4-Hydroxy-D-proline in the cytosol. trans-4-Hydroxy-L-proline 2-epimerase (EC 5.1.1.8), encoded by SVI_RS07985. KEGG R03296.
- NH3 + 2,5-Dioxopentanoate => H2O + H+ + 1-Pyrroline-4-hydroxy-2-carboxylate in the cytosol. 1-Pyrroline-4-hydroxy-2-carboxylate aminohydrolase (decyclizing) (EC 3.5.4.22), encoded by SVI_RS07990. KEGG R02280.
- 2-Oxoglutarate + N-Acetylornithine <=> L-Glutamate + 2-Acetamido-5-oxopentanoate in the cytosol. N2-Acetyl-L-ornithine:2-oxoglutarate aminotransferase (EC 2.6.1.11), encoded by SVI_RS02340. KEGG R02283.
- 2-Oxoglutarate + N2-Succinyl-L-ornithine <=> L-Glutamate + N-Succinyl-L-glutamate 5-semialdehyde in the cytosol. N2-succinyl-L-ornithine:2-oxoglutarate 5-aminotransferase (EC 2.6.1.13, 2.6.1.81), encoded by SVI_RS02340. KEGG R04217.
- ATP + L-Glutamate <=> ADP + L-Glutamyl 5-phosphate in the cytosol. ATP:L-glutamate 5-phosphotransferase (EC 2.7.2.11), encoded by SVI_RS15670. KEGG R00239.
- NADPH + H+ + L-Glutamyl 5-phosphate => NADP + Phosphate + L-Glutamate5-semialdehyde in the cytosol. L-glutamate-5-semialdehyde:NADP+ 5-oxidoreductase (phosphorylating) (EC 1.2.1.41), encoded by SVI_RS15665. KEGG R03313.
- L-Glutamate5-semialdehyde => H2O + H+ + 1-Pyrroline-5-carboxylate in the cytosol. L-glutamate 5-semialdehyde dehydratase (spontaneous), no gene assigned. KEGG R03314.
- FAD + L-Proline <=> FADH2 + 1-Pyrroline-5-carboxylate in the cytosol. Proline dehydrogenase (EC 1.5.99.8), encoded by SVI_RS02535.
- NADP + L-Proline <=> NADPH + 2 H+ + 1-Pyrroline-5-carboxylate in the cytosol. L-Proline:NADP+ 5-oxidoreductase (EC 1.5.1.2), encoded by SVI_RS04900. KEGG R01251.
- NAD + L-Proline <=> NADH + 2 H+ + 1-Pyrroline-5-carboxylate in the cytosol. L-Proline:NAD+ 5-oxidoreductase (EC 1.5.1.2), encoded by SVI_RS04900. KEGG R01248.
- H2O + NAD + L-Glutamate5-semialdehyde => NADH + L-Glutamate + 2 H+ in the cytosol. L-Glutamate 5-semialdehyde:NAD+ oxidoreductase (EC 1.2.1.88, 1.5.1.12), encoded by SVI_RS02535. KEGG R00245.
- Acetyl-CoA + L-Glutamate => CoA + H+ + N-Acetyl-L-glutamate in the cytosol. Acetyl-CoA:L-glutamate N-acetyltransferase (EC 2.3.1.1), encoded by SVI_RS19165. KEGG R00259.
- ATP + N-Acetyl-L-glutamate <=> ADP + n-acetylglutamyl-phosphate in the cytosol. ATP:N-acetyl-L-glutamate 5-phosphotransferase (EC 2.7.2.8), encoded by SVI_RS18935. KEGG R02649.
- NADPH + H+ + n-acetylglutamyl-phosphate => NADP + Phosphate + 2-Acetamido-5-oxopentanoate in the cytosol. N-acetyl-L-glutamate-5-semialdehyde:NADP+ 5-oxidoreductase (phosphrylating) (EC 1.2.1.38), encoded by SVI_RS18940. KEGG R03443.
- H2O + N-Succinyl-L-glutamate <=> L-Glutamate + Succinate in the cytosol. N-succinyl-L-glutamate amidohydrolase (EC 3.5.1.96), encoded by SVI_RS09595. KEGG R00411.
- H2O + NAD + N-Succinyl-L-glutamate 5-semialdehyde => NADH + 2 H+ + N-Succinyl-L-glutamate in the cytosol. N-succinyl-L-glutamate 5-semialdehyde:NAD+ oxidoreductase (EC 1.2.1.-, 1.2.1.71), encoded by SVI_RS02350. KEGG R05049.
- L-Arginine + H+ => CO2 + Agmatine in the cytosol. L-arginine carboxy-lyase (agmatine-forming) (EC 4.1.1.19), encoded by SVI_RS11980. KEGG R00566.
- H2O + Agmatine => Urea + Putrescine in the cytosol. Agmatine amidinohydrolase (EC 3.5.3.11), encoded by SVI_RS11970. KEGG R01157.
- L-Arginine + Succinyl-CoA => CoA + H+ + N2-Succinyl-L-arginine in the cytosol. succinyl-CoA:L-arginine N2-succinyltransferase (EC 2.3.1.109), encoded by SVI_RS02345. KEGG R00832.
- 2 H2O + 2 H+ + N2-Succinyl-L-arginine => CO2 + 2 NH3 + N2-Succinyl-L-ornithine in the cytosol. N2-succinyl-L-arginine iminohydrolase (decarboxylating) (EC 2.6.1.69, 3.5.3.23), encoded by SVI_RS13090. KEGG R04189.
- H2O + N-Acetylornithine <=> Acetate + Ornithine in the cytosol. N2-Acetyl-L-ornithine amidohydrolase (EC 3.5.1.14, 3.5.1.16), encoded by SVI_RS18945. KEGG R00669.
- Ornithine => NH3 + L-Proline in the cytosol. L-ornithine ammonia-lyase (cyclizing; L-proline-forming) (EC 4.3.1.12), encoded by SVI_RS16225. KEGG R00671.
- Ornithine + Carbamoylphosphate => Phosphate + H+ + Citrulline in the cytosol. Carbamoyl-phosphate:L-ornithine carbamoyltransferase (EC 2.1.3.3), encoded by SVI_RS18930. KEGG R01398.
- Ornithine + H+ => CO2 + Putrescine in the cytosol. L-ornithine carboxy-lyase (putrescine-forming) (EC 4.1.1.17), no gene assigned. KEGG R00670.
- FAD + trans-4-Hydroxy-L-proline <=> FADH2 + 3-Hydroxy-L-1-pyrroline-5-carboxylate in the cytosol. trans-4-Hydroxy-L-proline:(acceptor) oxidoreductase (EC 1.5.-.-), encoded by SVI_RS02535. KEGG R03295.
- H2O + NADP + 4-Aminobutanal => NADPH + 2 H+ + GABA in the cytosol. 4-Aminobutyraldehyde:NAD+ oxidoreductase (EC 1.2.1.3), encoded by SVI_RS07855 and SVI_RS11635. KEGG R01986.
- H2O + NAD + 4-Aminobutanal => NADH + 2 H+ + GABA in the cytosol. 4-aminobutanal:NAD+ 1-oxidoreductase (EC 1.2.1.-, 1.2.1.19, 1.2.1.3), encoded by SVI_RS07855 and SVI_RS11635. KEGG R02549.
- H2O + 3 H+ + Allophanate => 2 CO2 + 2 NH3 in the cytosol. Urea-1-carboxylate amidohydrolase (EC 3.5.1.54), encoded by SVI_RS00155 and SVI_RS00150. KEGG R00005.